Pyruvate metabolism in Streptococcus thermophilus
Subsystem of 1308.1128 (emmamglass/ProbioticsAndWomensHealth), a genome-scale metabolic model of Streptococcus thermophilus. It holds 6 reactions and 11 genes.
The model file names no subsystems; reactions are grouped by the subsystem or pathway that their identifiers have in BiGG, VMH, KEGG or MetaCyc, so a group may be only a fragment of its pathway.
The model names genes by KEGG entries, such as stc:str0812. These are probably homologs, not this organism's own genes.

1. Glyoxalase Ii (rxn33079_c), EC 3.1.2.6
   (R)-S-Lactoylglutathione + H2O <-> GSH + D-Lactate + H+  (cytosol)
   Genes: stc:str0812 or ccb:Clocel_2069 or cbn:CbC4_1067 or phx:KGNDJEFE_00345 or sbac:BVH56_00405 or erm:EYR00_07515

2. (R)-S-Lactoylglutathione methylglyoxal-lyase (isomerizing) (rxn38132_c), EC 4.4.1.5
   (R)-S-Lactoylglutathione <-> 2-Oxopropanal + GSH  (cytosol)
   Genes: stc:str1532

3. Pyruvate Formate Lyase (rxn34258_c), EC 2.3.1.54
   CoA + Pyruvate <-> Acetyl-CoA + Formate  (cytosol)
   Genes: stc:str1657

4. NTP:pyruvate O2-phosphotransferase (rxn01667_c), EC 2.7.1.40
   NTP + Pyruvate <-> NDP + Phosphoenolpyruvate + H+  (cytosol)
   Genes: stc:str1196

5. Phosphoenolpyruvate Carboxylase (rxn32421_c), EC 4.1.1.31
   H2O + CO2 + Phosphoenolpyruvate <-> Phosphate + Oxaloacetate + H+  (cytosol)
   Genes: stl:stu0718

6. Acylphosphatase (rxn34196_c), EC 3.6.1.7
   H2O + Acetylphosphate -> Phosphate + Acetate + H+  (cytosol)
   Genes: stl:stu0246

Genes: stc:str0812, ccb:Clocel_2069, cbn:CbC4_1067, phx:KGNDJEFE_00345, sbac:BVH56_00405, erm:EYR00_07515, stc:str1657, stc:str1196, stc:str1532, stl:stu0246, stl:stu0718